Pseudomonas_aeruginosa_H47921_SEED_model (liaochen1988/Source_code_for_Pseudomonas_Metabolomics_Paper): Glycine, serine and threonine metabolism
Organism: Pseudomonas aeruginosa
32 reactions and 59 genes.
The model file names no subsystems; reactions are grouped by the subsystem or pathway that their identifiers have in BiGG, VMH, KEGG or MetaCyc, so a group may be only a fragment of its pathway.

- ATP + L-Aspartate ⇌ ADP + 4-Phospho-L-aspartate in the cytosol_0. ATP:L-aspartate 4-phosphotransferase (EC 2.7.2.4), encoded by fig|287.6621.peg.4789.
- NADPH + H+ + 4-Phospho-L-aspartate → NADP + Phosphate + L-Aspartate4-semialdehyde in the cytosol_0. L-Aspartate-4-semialdehyde:NADP+ oxidoreductase (phosphorylating) (EC 1.2.1.11), encoded by fig|287.6621.peg.2036 or fig|287.6621.peg.2036.
- NAD + L-Homoserine ⇌ NADH + H+ + L-Aspartate4-semialdehyde in the cytosol_0. L-Homoserine:NAD+ oxidoreductase (EC 1.1.1.3), encoded by fig|287.6621.peg.1402 or fig|287.6621.peg.1402.
- NADP + L-Homoserine ⇌ NADPH + H+ + L-Aspartate4-semialdehyde in the cytosol_0. L-Homoserine:NADP+ oxidoreductase (EC 1.1.1.3), encoded by fig|287.6621.peg.1402 or fig|287.6621.peg.1402.
- ATP + Glycerate ⇌ ADP + H+ + 3-Phosphoglycerate in the cytosol_0. ATP:(R)-glycerate 3-phosphotransferase (EC 2.7.1.31), encoded by fig|287.6621.peg.4093 or fig|287.6621.peg.4553 or fig|287.6621.peg.6383.
- NAD + 3-Phosphoglycerate ⇌ NADH + H+ + 3-Phosphonooxypyruvate in the cytosol_0. 3-Phospho-D-glycerate:NAD+ 2-oxidoreductase (EC 1.1.1.95), encoded by fig|287.6621.peg.4285 or fig|287.6621.peg.408.
- 2-Oxoglutarate + phosphoserine ⇌ L-Glutamate + 3-Phosphonooxypyruvate in the cytosol_0. 3-Phosphoserine:2-oxoglutarate aminotransferase (EC 2.6.1.52), encoded by fig|287.6621.peg.1993.
- NADP + Glycerate ⇌ NADPH + H+ + Hydroxypyruvate in the cytosol_0. D-Glycerate:NADP+ 2-oxidoreductase (EC 1.1.1.79, 1.1.1.81), encoded by fig|287.6621.peg.1204 or fig|287.6621.peg.1204.
- NAD + Glycerate ⇌ NADH + H+ + Hydroxypyruvate in the cytosol_0. D Glycerate NAD 2 oxidoreductase (EC 1.1.1.26, 1.1.1.29, 1.1.1.81), encoded by fig|287.6621.peg.1204 or fig|287.6621.peg.1204 or fig|287.6621.peg.5433 or fig|287.6621.peg.1204.
- ATP + L-Homoserine ⇌ ADP + H+ + O-Phospho-L-homoserine in the cytosol_0. ATP:L-homoserine O-phosphotransferase (EC 2.7.1.39), encoded by fig|287.6621.peg.6362 or fig|287.6621.peg.3821.
- H2O + O-Phospho-L-homoserine → Phosphate + L-Threonine in the cytosol_0. O phospho L homoserine phosphate lyase adding waterL threonine forming (EC 4.2.3.1, 4.2.99.2), encoded by fig|287.6621.peg.1403.
- L-Threonine → NH3 + 2-Oxobutyrate in the cytosol_0. L threonine ammonia lyase 2 oxobutanoate forming (EC 4.3.1.19), encoded by fig|287.6621.peg.4254 or fig|287.6621.peg.423.
- L-Threonine ⇌ Glycine + Acetaldehyde in the cytosol_0. L threonine acetaldehyde lyase glycine forming (EC 4.1.2.5), encoded by fig|287.6621.peg.4791 or fig|287.6621.peg.6275.
- H2O + Glycine + 5-10-Methylenetetrahydrofolate ⇌ L-Serine + Tetrahydrofolate in the cytosol_0. 5,10-Methylenetetrahydrofolate:glycine hydroxymethyltransferase (EC 2.1.2.1), encoded by (fig|287.6621.peg.6277 or fig|287.6621.peg.5404 or fig|287.6621.peg.2927) or fig|287.6621.peg.1589.
- L-Serine → NH3 + Pyruvate in the cytosol_0. L-serine ammonia-lyase (EC 4.2.1.13, 4.3.1.17, 4.3.1.19), encoded by (fig|287.6621.peg.6239 or fig|287.6621.peg.2928) and (fig|287.6621.peg.6239 or fig|287.6621.peg.2928).
- L-Serine + H+ + H2S ⇌ H2O + L-Cysteine in the cytosol_0. L serine hydro lyase adding hydrogen sulfide L cysteine forming (EC 4.2.1.22), encoded by fig|287.6621.peg.495.
- L-Serine + Indoleglycerol phosphate → H2O + L-Tryptophan + Glyceraldehyde3-phosphate in the cytosol_0. L serine hydro lyase adding 1 C indol 3 ylglycerol 3 phosphate L tryptophan and glyceraldehyde 3 phosphate forming (EC 4.2.1.20), encoded by (fig|287.6621.peg.37 and fig|287.6621.peg.36) or fig|287.6621.peg.6098.
- Tetrahydrofolate + S-Aminomethyldihydrolipoylprotein → NH3 + 5-10-Methylenetetrahydrofolate + Dihydrolipolprotein in the cytosol_0. S aminomethyldihydrolipoylprotein 6S tetrahydrofolate aminomethyltransferase ammonia forming (EC 2.1.2.10), encoded by ((fig|287.6621.peg.6068 or fig|287.6621.peg.2929) and (fig|287.6621.peg.2924 or fig|287.6621.peg.6067)) or fig|287.6621.peg.4748.
- NAD + Dihydrolipolprotein ⇌ NADH + H+ + Lipoylprotein in the cytosol_0. dihydrolipoylprotein:NAD+ oxidoreductase (EC 1.8.1.4), encoded by fig|287.6621.peg.5647 or ((fig|287.6621.peg.2926 or fig|287.6621.peg.6066 or fig|287.6621.peg.2925) and (fig|287.6621.peg.6067 or fig|287.6621.peg.2924)) or ((fig|287.6621.peg.2924 or fig|287.6621.peg.6067) and unknown genes.
- Glycine + H+ + Lipoylprotein → CO2 + S-Aminomethyldihydrolipoylprotein in the cytosol_0. glycine lipoylprotein oxidoreductase decarboxylating and acceptor aminomethylating (EC 1.4.4.2), encoded by fig|287.6621.peg.2925 or fig|287.6621.peg.2926 or fig|287.6621.peg.6066.
- H2O + O2 + Glycine → NH3 + H2O2 + Glyoxalate in the cytosol_0. glycine oxygen oxidoreductase deaminating (EC 1.4.3.19, 1.4.3.2, 1.4.3.3), encoded by fig|287.6621.peg.5345.
- Glycine + L-Arginine ⇌ Ornithine + Glycocyamine in the cytosol_0. L-Arginine:glycine amidinotransferase (EC 2.1.4.1), encoded by fig|287.6621.peg.2378.
- Glycine + H+ + Succinyl-CoA → CoA + 5-Aminolevulinate + CO2 in the cytosol_0. Succinyl-CoA:glycine C-succinyl-transferase(decarboxylating) (EC 2.3.1.37), encoded by unknown gene.
- H2O + phosphoserine → Phosphate + L-Serine in the cytosol_0. O phospho L serine phosphohydrolase (EC 3.1.3.3), encoded by fig|287.6621.peg.6150 or fig|287.6621.peg.6417 or fig|287.6621.peg.4444 or fig|287.6621.peg.428 or fig|287.6621.peg.1899 or fig|287.6621.peg.3821 or fig|287.6621.peg.5784 or fig|287.6621.peg.2448.
- NADP + Choline ⇌ NADPH + H+ + Betaine aldehyde in the cytosol_0. rxn12191 (EC 1.1.1.-, 1.1.1.1), encoded by fig|287.6621.peg.6289 or fig|287.6621.peg.3099 or fig|287.6621.peg.6039 or fig|287.6621.peg.3471 or fig|287.6621.peg.4440 or fig|287.6621.peg.3310.
- H2O + NAD + Betaine aldehyde → NADH + 2 H+ + BET in the cytosol_0. p-cumic alcohol:NAD+ oxidoreductase (EC 1.2.1.8), encoded by fig|287.6621.peg.6232.
- H2O + NADP + Betaine aldehyde → NADPH + 2 H+ + BET in the cytosol_0. p-Cumic alcohol:NADP+ oxidoreductase (EC 1.2.1.8), encoded by fig|287.6621.peg.6232.
- NAD + Choline ⇌ NADH + H+ + Betaine aldehyde in the cytosol_0. choline dehydrogenase (EC 1.1.1.1), encoded by fig|287.6621.peg.6231 or (fig|287.6621.peg.3099 or fig|287.6621.peg.6039 or fig|287.6621.peg.6289 or fig|287.6621.peg.3310 or fig|287.6621.peg.4440 or fig|287.6621.peg.3471).
- H2O + Cystathionine → NH3 + L-Cysteine + 2-Oxobutyrate in the cytosol_0. L cystathionine cysteine lyase deaminating 2 oxobutanoate forming (EC 4.4.1.1), encoded by fig|287.6621.peg.496.
- D-Serine → NH3 + Pyruvate in the cytosol_0. D-serine ammonia-lyase (EC 4.3.1.18), encoded by fig|287.6621.peg.1788.
- H2O + Creatine ⇌ Urea + Sarcosine in the cytosol_0. Creatine amidinohydrolase (EC 3.5.3.3), encoded by fig|287.6621.peg.4174.
- H2O + O2 + Sarcosine → H2O2 + Glycine + Formaldehyde in the cytosol_0. Sarcosine:oxygen oxidoreductase (demethylating) (EC 1.5.3.1), encoded by fig|287.6621.peg.6280 and fig|287.6621.peg.6278.

Genes: fig|287.6621.peg.6232, fig|287.6621.peg.6239, fig|287.6621.peg.2928, fig|287.6621.peg.5647, fig|287.6621.peg.2926, fig|287.6621.peg.6066, fig|287.6621.peg.2925, fig|287.6621.peg.6067, fig|287.6621.peg.2924, fig|287.6621.peg.4789, fig|287.6621.peg.4093, fig|287.6621.peg.4553, fig|287.6621.peg.6383, fig|287.6621.peg.6277, fig|287.6621.peg.5404, fig|287.6621.peg.2927, fig|287.6621.peg.1589, fig|287.6621.peg.5345, fig|287.6621.peg.6280, fig|287.6621.peg.6278, fig|287.6621.peg.1402, fig|287.6621.peg.2036, fig|287.6621.peg.4254, fig|287.6621.peg.423, fig|287.6621.peg.1204, fig|287.6621.peg.6362, fig|287.6621.peg.3821, fig|287.6621.peg.2378, fig|287.6621.peg.6150, fig|287.6621.peg.6417, fig|287.6621.peg.4444, fig|287.6621.peg.428, fig|287.6621.peg.1899, fig|287.6621.peg.5784, fig|287.6621.peg.2448, fig|287.6621.peg.6289, fig|287.6621.peg.3099, fig|287.6621.peg.6039, fig|287.6621.peg.3471, fig|287.6621.peg.4440, fig|287.6621.peg.3310, fig|287.6621.peg.1403, fig|287.6621.peg.495, fig|287.6621.peg.4285, fig|287.6621.peg.408, fig|287.6621.peg.6068, fig|287.6621.peg.2929, fig|287.6621.peg.4748, fig|287.6621.peg.496, fig|287.6621.peg.1788, fig|287.6621.peg.4791, fig|287.6621.peg.6275, fig|287.6621.peg.4174, fig|287.6621.peg.5433, fig|287.6621.peg.6231, fig|287.6621.peg.37, fig|287.6621.peg.36, fig|287.6621.peg.6098, fig|287.6621.peg.1993